Retinol metabolism in Bacteroides salanitronis (strain DSM 18170 / JCM 13567 / BL78)
Subsystem of Path2Models BMID000000141882, a genome-scale metabolic model of Bacteroides salanitronis (strain DSM 18170 / JCM 13567 / BL78). It holds 1 reaction and 1 gene.
The model assigns no subsystems; reactions are grouped by the KEGG pathway of their KEGG reaction, so a group may be only a fragment of its pathway. Arrows are two-way because the pipeline did not curate directions.

- AH2 + all-trans-retinol ⇌ all-trans-13,14-dihydroretinol + an oxidized electron acceptor in the intracellular. all-trans-13,14-dihydroretinol:acceptor 13,14-oxidoreductas (EC 1.3.99.23), encoded by MetaCyc_GHA0_3451_MONOMER.